# Riboflavin metabolism - Acinetobacter sp. TGL-Y2
KEGG pathway acv00740
Organism: Acinetobacter sp. TGL-Y2 (Prokaryotes > Bacteria > other Gammaproteobacteria > Acinetobacter)
Derived from the reference map by orthology, which does not show that the pathway is active here.
Class: Metabolism > Metabolism of cofactors and vitamins

## Riboflavin biosynthesis, plants and bacteria, GTP => riboflavin/FMN/FAD (module M00125, partly present)
1) GTP => 2,5-Diamino-6-(5-phospho-D-ribosylamino)pyrimidin-4(3H)-one. GTP + 4 H2O <=> Formate + 2,5-Diamino-6-(5-phospho-D-ribosylamino)pyrimidin-4(3H)-one + 2 Orthophosphate (R00425, EC 3.5.4.25). Catalysed by GTP cyclohydrolase II: AMD27_14215; 3,4-dihydroxy 2-butanone 4-phosphate synthase / GTP cyclohydrolase II: AMD27_15610.
2) 2,5-Diamino-6-(5-phospho-D-ribosylamino)pyrimidin-4(3H)-one => 5-Amino-6-(5'-phosphoribosylamino)uracil. 2,5-Diamino-6-(5-phospho-D-ribosylamino)pyrimidin-4(3H)-one + H2O <=> 5-Amino-6-(5'-phosphoribosylamino)uracil + Ammonia (R03459, EC 3.5.4.26). Catalysed by diaminohydroxyphosphoribosylaminopyrimidine deaminase / 5-amino-6-(5-phosphoribosylamino)uracil reductase: AMD27_00925.
3) 5-Amino-6-(5'-phosphoribosylamino)uracil => 5-Amino-6-(5'-phospho-D-ribitylamino)uracil. 5-Amino-6-(5'-phospho-D-ribitylamino)uracil + NADP+ <=> 5-Amino-6-(5'-phosphoribosylamino)uracil + NADPH + H+ (R03458, EC 1.1.1.193). Catalysed by diaminohydroxyphosphoribosylaminopyrimidine deaminase / 5-amino-6-(5-phosphoribosylamino)uracil reductase: AMD27_00925.
4) 5-Amino-6-(5'-phospho-D-ribitylamino)uracil => 5-Amino-6-(1-D-ribitylamino)uracil. Reaction R07280. No gene is listed for this step.
5) New starting compound: D-Ribulose 5-phosphate => L-3,4-Dihydroxybutan-2-one 4-phosphate. D-Ribulose 5-phosphate <=> L-3,4-Dihydroxybutan-2-one 4-phosphate + Formate (R07281, EC 4.1.99.12). Catalysed by 3,4-dihydroxy 2-butanone 4-phosphate synthase / GTP cyclohydrolase II: AMD27_15610.
6) 5-Amino-6-(1-D-ribitylamino)uracil + L-3,4-Dihydroxybutan-2-one 4-phosphate => 6,7-Dimethyl-8-(D-ribityl)lumazine. 5-Amino-6-(1-D-ribitylamino)uracil + L-3,4-Dihydroxybutan-2-one 4-phosphate <=> 6,7-Dimethyl-8-(D-ribityl)lumazine + 2 H2O + Orthophosphate (R04457, EC 2.5.1.78). Catalysed by 6,7-dimethyl-8-ribityllumazine synthase: ribH (AMD27_15615).
7) 6,7-Dimethyl-8-(D-ribityl)lumazine => Riboflavin. 2 6,7-Dimethyl-8-(D-ribityl)lumazine <=> Riboflavin + 5-Amino-6-(1-D-ribitylamino)uracil (R00066, EC 2.5.1.9). Catalysed by riboflavin synthase: AMD27_00935, AMD27_15080.
8) Riboflavin => FMN. ATP + Riboflavin <=> ADP + FMN (R00549, EC 2.7.1.26). Catalysed by riboflavin kinase / FMN adenylyltransferase: AMD27_15885.
9) FMN => FAD. ATP + FMN <=> Diphosphate + FAD (R00161, EC 2.7.7.2). Catalysed by riboflavin kinase / FMN adenylyltransferase: AMD27_15885.

## Further reactions
  FMN => Reduced FMN. Reduced FMN + NADP+ <=> FMN + NADPH + H+ (R05706, EC 1.5.1.38). Catalysed by FMN reductase: AMD27_15070.
  Dimethylallyl diphosphate => Dimethylallyl phosphate. Dimethylallyl diphosphate + H2O <=> Dimethylallyl phosphate + Orthophosphate (R12896, EC 3.6.1.-). Catalysed by ADP-ribose diphosphatase: AMD27_01075.
  Prenol => Dimethylallyl phosphate. Prenol + ATP <=> Dimethylallyl phosphate + ADP (R12897, EC 2.7.1.-). Catalysed by hydroxyethylthiazole kinase: AMD27_09240.

## Compounds on the reference map, across all species
FAD; GTP; FMN; D-Ribulose 5-phosphate; Dimethylallyl diphosphate; Riboflavin; Ribitol; Reduced riboflavin; 5-Amino-6-(5'-phosphoribosylamino)uracil; 2,5-Diamino-6-(5-phospho-D-ribosylamino)pyrimidin-4(3H)-one; FADH2; Prenol; Lumichrome; Reduced FMN; Dimethylbenzimidazole; 6,7-Dimethyl-8-(D-ribityl)lumazine; 5-Amino-6-(5'-phospho-D-ribitylamino)uracil; 5-Amino-6-(1-D-ribitylamino)uracil; 7-Hydroxy-6-methyl-8-ribityllumazine; L-3,4-Dihydroxybutan-2-one 4-phosphate; 2-Amino-5-formylamino-6-(5-phospho-D-ribosylamino)pyrimidin-4(3H)-one; 2,5-Diamino-6-(5-phospho-D-ribitylamino)pyrimidin-4(3H)-one; Dimethylallyl phosphate; Prenylated FMNH2

## Related pathways
  Pentose phosphate pathway; Pentose and glucuronate interconversions; Purine metabolism; Porphyrin metabolism; Terpenoid backbone biosynthesis
